Aminosugar metabolism in Clostridioides difficile CD196
Subsystem of CD196 (qBioTurin/EpiCell_CDifficile), a genome-scale metabolic model of Clostridioides difficile CD196. It holds 12 reactions and 12 genes.

reaction | equation | compartment | EC | gene rule | PMID
N-Acetylneuraminate lyase | N-acetylneuraminate => pyruvate + N-acetyl-D-mannosamine | cytosol | 4.1.3.3 | 645462.11.peg.2226 | -
N-acetyl-D-mannosamine kinase | ATP + N-acetyl-D-mannosamine => proton + ADP + N-acetyl-D-mannosamine 6-phosphate(2-) | cytosol | 2.7.1.60 | 645462.11.peg.2222 | -
N-acetylmannosamine 6-phosphate epimerase | N-acetyl-D-mannosamine 6-phosphate(2-) <=> N-acetyl-D-glucosamine 6-phosphate(2-) | cytosol | 5.1.3.9 | 645462.11.peg.2227 | -
N-acetylglucosamine-6-phosphate deacetylase | Water + N-acetyl-D-glucosamine 6-phosphate(2-) => acetate + D-Glucosamine 6-phosphate | cytosol | 3.5.1.25 | 645462.11.peg.934 or 645462.11.peg.3436 | -
glucosamine-6-phosphate deaminase | Water + D-Glucosamine 6-phosphate => Ammonium + D-Fructose 6-phosphate | cytosol | 3.5.99.6 | 645462.11.peg.935 | -
glutamine-fructose-6-phosphate transaminase | L-glutamine + D-Fructose 6-phosphate => L-glutamate(1-) + D-Glucosamine 6-phosphate | cytosol | 2.6.1.16 | 645462.11.peg.135 or 645462.11.peg.3290 | -
UDP-N-acetyl-D-glucosamine 2-epimerase (Hydrolysis) | Water + UDP-N-acetyl-alpha-D-glucosamine(2-) <=> proton + N-acetyl-D-mannosamine + UDP | cytosol | 3.2.1.183, 5.1.3.14, 5.1.3.7 | 645462.11.peg.959 | -
UDP-N-acetylglucosamine diphosphorylase | proton + UTP + N-Acetyl-D-glucosamine 1-phosphate => Diphosphate + UDP-N-acetyl-alpha-D-glucosamine(2-) | cytosol | 2.7.7.23 | 645462.11.peg.3520 | -
UDP-N-acetylglucosamine 2-epimerase | UDP-N-acetyl-alpha-D-glucosamine(2-) <=> UDP-N-acetyl-D-mannosamine | cytosol | 5.1.3.14 | 645462.11.peg.959 | -
beta-1,4-N-acetylmannosaminyltransferase | Undecaprenyl diphospho N-acetyl-glucosamine + UDP-N-acetyl-D-mannosamine <=> proton + UDP + N-Acetyl-beta-D-mannosaminyl-1,4-N-acetyl-D- glucosaminyldiphosphoundecaprenol | cytosol | - | - | -
UDP-N-acetylglucosamine 4-epimerase | UDP-N-acetyl-alpha-D-glucosamine(2-) <=> UDP-N-acetyl-D-galactosamine(2-) | cytosol | 5.1.3.2, 5.1.3.7 | 645462.11.peg.2711 | -
UDP-N-acetylglucosamine 1-carboxyvinyltransferase (EC 2.5.1.7) | UDP-N-acetyl-alpha-D-glucosamine(2-) + Phosphoenolpyruvate <=> hydrogenphosphate + UDP-N-acetyl-3-O-(1-carboxyvinyl)-D-glucosamine | cytosol | 2.5.1.7 | 645462.11.peg.138 | -